KBase model GCF_000233715.2: Biotin metabolism
Organism: Desulfoscipio gibsoniae DSM 7213
3 reactions and 5 genes.
The model file names no subsystems; reactions are grouped by the subsystem or pathway that their identifiers have in BiGG, VMH, KEGG or MetaCyc, so a group may be only a fragment of its pathway.

1. 6-Carboxyhexanoyl-CoA:L-alanine C-carboxyhexanoyltransferase (decarboxylating) (rxn02297_c0), EC 2.3.1.47
   L-Alanine + H+ + Pimeloyl-CoA => CoA + CO2 + 8-Amino-7-oxononanoate  (cytosol)
   Genes: DESGI_RS19680

2. S-Adenosyl-L-methionine:8-amino-7-oxononanoate aminotransferase (rxn02312_c0), EC 2.6.1.62
   S-Adenosyl-L-methionine + 8-Amino-7-oxononanoate <=> 7-8-Diaminononanoate + S-Adenosyl-4-methylthio-2-oxobutanoate  (cytosol)
   Genes: DESGI_RS13940 and DESGI_RS19690

3. 7,8-Diaminononanoate:carbon-dioxide cyclo-ligase (rxn02277_c0), EC 6.3.3.3
   ATP + CO2 + 7-8-Diaminononanoate => ADP + Phosphate + 3 H+ + Dethiobiotin  (cytosol)
   Genes: DESGI_RS04985 and DESGI_RS19685